bin_48 (hariszaf/microbetag): Transport, Inner Membrane (part 2 of 2)
Organism: an organism or community that the file does not name
170 reactions and 61 genes.
The model file names no subsystems; reactions are grouped by the subsystem or pathway that their identifiers have in BiGG, VMH, KEGG or MetaCyc, so a group may be only a fragment of its pathway.

93. Phosphatidate transport via ABC system (n-C14:0, periplasm) (PA140abcpp)
   ATP [cytosol] + H2O [cytosol] + 1,2-ditetradecanoyl-sn-glycerol 3-phosphate [cytosol] → ADP [cytosol] + H+ [cytosol] + 1,2-ditetradecanoyl-sn-glycerol 3-phosphate [periplasm] + Phosphate [cytosol]
   Genes: bin_48_peg_2014 or bin_48_peg_388

94. Phosphatidate transport via ABC system (n-C14:1, periplasm) (PA141abcpp)
   ATP [cytosol] + H2O [cytosol] + 1,2-ditetradec-7-enoyl-sn-glycerol 3-phosphate [cytosol] → ADP [cytosol] + H+ [cytosol] + 1,2-ditetradec-7-enoyl-sn-glycerol 3-phosphate [periplasm] + Phosphate [cytosol]
   Genes: bin_48_peg_2014 or bin_48_peg_388

95. Phosphatidate transport via ABC system (n-C16:0, periplasm) (PA160abcpp)
   ATP [cytosol] + H2O [cytosol] + 1,2-dihexadecanoyl-sn-glycerol 3-phosphate [cytosol] → ADP [cytosol] + H+ [cytosol] + 1,2-dihexadecanoyl-sn-glycerol 3-phosphate [periplasm] + Phosphate [cytosol]
   Genes: bin_48_peg_2014 or bin_48_peg_388

96. Phosphatidate transport via ABC system (n-C16:1, periplasm) (PA161abcpp)
   ATP [cytosol] + H2O [cytosol] + 1,2-dihexadec-9-enoyl-sn-glycerol 3-phosphate [cytosol] → ADP [cytosol] + H+ [cytosol] + 1,2-dihexadec-9-enoyl-sn-glycerol 3-phosphate [periplasm] + Phosphate [cytosol]
   Genes: bin_48_peg_2014 or bin_48_peg_388

97. Phosphatidate transport via ABC system (n-C18:0, periplasm) (PA180abcpp)
   ATP [cytosol] + H2O [cytosol] + 1,2-dioctadecanoyl-sn-glycerol 3-phosphate [cytosol] → ADP [cytosol] + H+ [cytosol] + 1,2-dioctadecanoyl-sn-glycerol 3-phosphate [periplasm] + Phosphate [cytosol]
   Genes: bin_48_peg_2014 or bin_48_peg_388

98. Phosphatidate transport via ABC system (n-C18:1, periplasm) (PA181abcpp)
   ATP [cytosol] + H2O [cytosol] + 1,2-dioctadec-11-enoyl-sn-glycerol 3-phosphate [cytosol] → ADP [cytosol] + H+ [cytosol] + 1,2-dioctadec-11-enoyl-sn-glycerol 3-phosphate [periplasm] + Phosphate [cytosol]
   Genes: bin_48_peg_2014 or bin_48_peg_388

99. Phosphatidylethanolamine transport via ABC system (n-C12:0, periplasm) (PE120abcpp)
   ATP [cytosol] + H2O [cytosol] + Phosphatidylethanolamine (didodecanoyl, n-C12:0) [cytosol] → ADP [cytosol] + H+ [cytosol] + Phosphatidylethanolamine (didodecanoyl, n-C12:0) [periplasm] + Phosphate [cytosol]
   Genes: bin_48_peg_2014 or bin_48_peg_388

100. Phosphatidylethanolamine transport via ABC system (n-C14:0, periplasm) (PE140abcpp)
   ATP [cytosol] + H2O [cytosol] + Phosphatidylethanolamine (ditetradecanoyl, n-C14:0) [cytosol] → ADP [cytosol] + H+ [cytosol] + Phosphatidylethanolamine (ditetradecanoyl, n-C14:0) [periplasm] + Phosphate [cytosol]
   Genes: bin_48_peg_2014 or bin_48_peg_388

101. Phosphatidylethanolamine transport via ABC system (n-C14:1, periplasm) (PE141abcpp)
   ATP [cytosol] + H2O [cytosol] + Phosphatidylethanolamine (ditetradec-7-enoyl, n-C14:1) [cytosol] → ADP [cytosol] + H+ [cytosol] + Phosphatidylethanolamine (ditetradec-7-enoyl, n-C14:1) [periplasm] + Phosphate [cytosol]
   Genes: bin_48_peg_2014 or bin_48_peg_388

102. Phosphatidylethanolamine transport via ABC system (n-C16:0, periplasm) (PE160abcpp)
   ATP [cytosol] + H2O [cytosol] + Phosphatidylethanolamine (dihexadecanoyl, n-C16:0) [cytosol] → ADP [cytosol] + H+ [cytosol] + Phosphatidylethanolamine (dihexadecanoyl, n-C16:0) [periplasm] + Phosphate [cytosol]
   Genes: bin_48_peg_2014 or bin_48_peg_388

103. Phosphatidylethanolamine transport via ABC system (n-C16:1, periplasm) (PE161abcpp)
   ATP [cytosol] + H2O [cytosol] + Phosphatidylethanolamine (dihexadec-9enoyl, n-C16:1) [cytosol] → ADP [cytosol] + H+ [cytosol] + Phosphatidylethanolamine (dihexadec-9enoyl, n-C16:1) [periplasm] + Phosphate [cytosol]
   Genes: bin_48_peg_2014 or bin_48_peg_388

104. Phosphatidylethanolamine transport via ABC system (n-C18:0, periplasm) (PE180abcpp)
   ATP [cytosol] + H2O [cytosol] + Phosphatidylethanolamine (dioctadecanoyl, n-C18:0) [cytosol] → ADP [cytosol] + H+ [cytosol] + Phosphatidylethanolamine (dioctadecanoyl, n-C18:0) [periplasm] + Phosphate [cytosol]
   Genes: bin_48_peg_2014 or bin_48_peg_388

105. Phosphatidylethanolamine transport via ABC system (n-C18:1, periplasm) (PE181abcpp)
   ATP [cytosol] + H2O [cytosol] + Phosphatidylethanolamine (dioctadec-11-enoyl, n-C18:1) [cytosol] → ADP [cytosol] + H+ [cytosol] + Phosphatidylethanolamine (dioctadec-11-enoyl, n-C18:1) [periplasm] + Phosphate [cytosol]
   Genes: bin_48_peg_2014 or bin_48_peg_388

106. Phosphatidylglycerol transport via ABC system (n-C12:0, periplasm) (PG120abcpp)
   ATP [cytosol] + H2O [cytosol] + Phosphatidylglycerol (didodecanoyl, n-C12:0) [cytosol] → ADP [cytosol] + H+ [cytosol] + Phosphatidylglycerol (didodecanoyl, n-C12:0) [periplasm] + Phosphate [cytosol]
   Genes: bin_48_peg_2014 or bin_48_peg_388

107. Phosphatidylglycerol transport via ABC system (n-C14:0, periplasm) (PG140abcpp)
   ATP [cytosol] + H2O [cytosol] + Phosphatidylglycerol (ditetradecanoyl, n-C14:0) [cytosol] → ADP [cytosol] + H+ [cytosol] + Phosphatidylglycerol (ditetradecanoyl, n-C14:0) [periplasm] + Phosphate [cytosol]
   Genes: bin_48_peg_2014 or bin_48_peg_388

108. Phosphatidylglycerol transport via ABC system (n-C14:1, periplasm) (PG141abcpp)
   ATP [cytosol] + H2O [cytosol] + Phosphatidylglycerol (ditetradec-7-enoyl, n-C14:1) [cytosol] → ADP [cytosol] + H+ [cytosol] + Phosphatidylglycerol (ditetradec-7-enoyl, n-C14:1) [periplasm] + Phosphate [cytosol]
   Genes: bin_48_peg_2014 or bin_48_peg_388

109. Phosphatidylglycerol transport via ABC system (n-C16:0, periplasm) (PG160abcpp)
   ATP [cytosol] + H2O [cytosol] + Phosphatidylglycerol (dihexadecanoyl, n-C16:0) [cytosol] → ADP [cytosol] + H+ [cytosol] + Phosphatidylglycerol (dihexadecanoyl, n-C16:0) [periplasm] + Phosphate [cytosol]
   Genes: bin_48_peg_2014 or bin_48_peg_388

110. Phosphatidylglycerol transport via ABC system (n-C16:1, periplasm) (PG161abcpp)
   ATP [cytosol] + H2O [cytosol] + Phosphatidylglycerol (dihexadec-9-enoyl, n-C16:1) [cytosol] → ADP [cytosol] + H+ [cytosol] + Phosphatidylglycerol (dihexadec-9-enoyl, n-C16:1) [periplasm] + Phosphate [cytosol]
   Genes: bin_48_peg_2014 or bin_48_peg_388

111. Phosphatidylglycerol transport via ABC system (n-C18:0, periplasm) (PG180abcpp)
   ATP [cytosol] + H2O [cytosol] + Phosphatidylglycerol (dioctadecanoyl, n-C18:0) [cytosol] → ADP [cytosol] + H+ [cytosol] + Phosphatidylglycerol (dioctadecanoyl, n-C18:0) [periplasm] + Phosphate [cytosol]
   Genes: bin_48_peg_2014 or bin_48_peg_388

112. Phosphatidylglycerol transport via ABC system (n-C18:1, periplasm) (PG181abcpp)
   ATP [cytosol] + H2O [cytosol] + Phosphatidylglycerol (dioctadec-11-enoyl, n-C18:1) [cytosol] → ADP [cytosol] + H+ [cytosol] + Phosphatidylglycerol (dioctadec-11-enoyl, n-C18:1) [periplasm] + Phosphate [cytosol]
   Genes: bin_48_peg_2014 or bin_48_peg_388

113. Phosphatidylglycerophosphate transport via ABC system (n-C12:0, periplasm) (PGP120abcpp)
   ATP [cytosol] + H2O [cytosol] + Phosphatidylglycerophosphate (didodecanoyl, n-C12:0) [cytosol] → ADP [cytosol] + H+ [cytosol] + Phosphatidylglycerophosphate (didodecanoyl, n-C12:0) [periplasm] + Phosphate [cytosol]
   Genes: bin_48_peg_2014 or bin_48_peg_388

114. Phosphatidylglycerophosphate transport via ABC system (n-C14:0, periplasm) (PGP140abcpp)
   ATP [cytosol] + H2O [cytosol] + Phosphatidylglycerophosphate (ditetradecanoyl, n-C14:0) [cytosol] → ADP [cytosol] + H+ [cytosol] + Phosphatidylglycerophosphate (ditetradecanoyl, n-C14:0) [periplasm] + Phosphate [cytosol]
   Genes: bin_48_peg_2014 or bin_48_peg_388

115. Phosphatidylglycerophosphate transport via ABC system (n-C14:1, periplasm) (PGP141abcpp)
   ATP [cytosol] + H2O [cytosol] + Phosphatidylglycerophosphate (ditetradec-7-enoyl, n-C14:1) [cytosol] → ADP [cytosol] + H+ [cytosol] + Phosphatidylglycerophosphate (ditetradec-7-enoyl, n-C14:1) [periplasm] + Phosphate [cytosol]
   Genes: bin_48_peg_2014 or bin_48_peg_388

116. Phosphatidylglycerophosphate transport via ABC system (n-C16:0, periplasm) (PGP160abcpp)
   ATP [cytosol] + H2O [cytosol] + Phosphatidylglycerophosphate (dihexadecanoyl, n-C16:0) [cytosol] → ADP [cytosol] + H+ [cytosol] + Phosphatidylglycerophosphate (dihexadecanoyl, n-C16:0) [periplasm] + Phosphate [cytosol]
   Genes: bin_48_peg_2014 or bin_48_peg_388

117. Phosphatidylglycerophosphate transport via ABC system (n-C16:1, periplasm) (PGP161abcpp)
   ATP [cytosol] + H2O [cytosol] + Phosphatidylglycerophosphate (dihexadec-9-enoyl, n-C16:1) [cytosol] → ADP [cytosol] + H+ [cytosol] + Phosphatidylglycerophosphate (dihexadec-9-enoyl, n-C16:1) [periplasm] + Phosphate [cytosol]
   Genes: bin_48_peg_2014 or bin_48_peg_388

118. Phosphatidylglycerophosphate transport via ABC system (n-C18:0, periplasm) (PGP180abcpp)
   ATP [cytosol] + H2O [cytosol] + Phosphatidylglycerophosphate (dioctadecanoyl, n-C18:0) [cytosol] → ADP [cytosol] + H+ [cytosol] + Phosphatidylglycerophosphate (dioctadecanoyl, n-C18:0) [periplasm] + Phosphate [cytosol]
   Genes: bin_48_peg_2014 or bin_48_peg_388

119. Phosphatidylglycerophosphate transport via ABC system (n-C18:1, periplasm) (PGP181abcpp)
   ATP [cytosol] + H2O [cytosol] + Phosphatidylglycerophosphate (dioctadec-11-enoyl, n-C18:1) [cytosol] → ADP [cytosol] + H+ [cytosol] + Phosphatidylglycerophosphate (dioctadec-11-enoyl, n-C18:1) [periplasm] + Phosphate [cytosol]
   Genes: bin_48_peg_2014 or bin_48_peg_388

120. Protoheme transport via ABC system (periplasm) (PHEMEabcpp), EC 3.6.3.41
   ATP [cytosol] + H2O [cytosol] + Protoheme [cytosol] → ADP [cytosol] + H+ [cytosol] + Protoheme [periplasm] + Phosphate [cytosol]
   Genes: bin_48_peg_416 or (bin_48_peg_414 and bin_48_peg_416) or (bin_48_peg_415 and bin_48_peg_416) or (bin_48_peg_416 and bin_48_peg_418)

121. Phosphate transport in via three Na+ symporter (periplasm) (PIt7ipp)
   3 Sodium [periplasm] + Phosphate [periplasm] → 3 Sodium [cytosol] + Phosphate [cytosol]
   Genes: bin_48_peg_2268

122. Inorganic diphosphatase (one proton translocation) (periplasm) (PPA_1pp), EC 3.6.1.1
   H2O [cytosol] + Diphosphate [cytosol] → H+ [periplasm] + 2 Phosphate [cytosol]
   Genes: bin_48_peg_1541

123. L-Prolinylglycine (Pro-Gly) transport via ABC system (periplasm) (PROGLYabcpp)
   ATP [cytosol] + H2O [cytosol] + L-Prolinylglycine [periplasm] → ADP [cytosol] + H+ [cytosol] + Phosphate [cytosol] + L-Prolinylglycine [cytosol]

124. L-proline reversible transport via proton symport (periplasm) (PROt2rpp)
   H+ [periplasm] + L-Proline [periplasm] → H+ [cytosol] + L-Proline [cytosol]
   Genes: bin_48_peg_2552 or bin_48_peg_27 or bin_48_peg_620

125. Putrescine transport via ABC system (periplasm) (PTRCabcpp), EC 3.6.3.31
   ATP [cytosol] + H2O [cytosol] + Putrescine [periplasm] → ADP [cytosol] + H+ [cytosol] + Phosphate [cytosol] + Putrescine [cytosol]
   Genes: bin_48_peg_2715 or bin_48_peg_3213

126. P methyltoluene passive diffusion (P_XYLtpp)
   P-methyltoluene [periplasm] → P-methyltoluene [cytosol]

127. Quinateproton symport transport (QUINtpp)
   H+ [periplasm] + Quinate [periplasm] → H+ [cytosol] + Quinate [cytosol]
   Genes: bin_48_peg_2552

128. R 3 Hydroxyphenyl acid transport diffusion C100   periplasm (RHAP100tpp)
   3 Hydroxy 10 phenyldecanoic acid [periplasm] ⇌ 3 Hydroxy 10 phenyldecanoic acid [cytosol]

129. R 3 Hydroxyphenyl acid transport diffusion C40   periplasm (RHAP40tpp)
   3 Hydroxyphenylbutanoic acid [periplasm] ⇌ 3 Hydroxyphenylbutanoic acid [cytosol]

130. R 3 Hydroxyphenyl acid transport diffusion C70   periplasm (RHAP70tpp)
   3 Hydroxy 7 phenylheptanoic acid [periplasm] ⇌ 3 Hydroxy 7 phenylheptanoic acid [cytosol]

131. R 3 Hydroxyphenyl acid transport diffusion C80   periplasm (RHAP80tpp)
   3 Hydroxy 8 phenyloctanoic acid [periplasm] ⇌ 3 Hydroxy 8 phenyloctanoic acid [cytosol]

132. R 3 Hydroxyphenyl acid transport diffusion C90   periplasm (RHAP90tpp)
   3 Hydroxy 9 phenylnonanoic acid [periplasm] ⇌ 3 Hydroxy 9 phenylnonanoic acid [cytosol]

133. Sulfite transport via ABC system (periplasm) (SO3abcpp)
   ATP [cytosol] + H2O [cytosol] + Sulfite [periplasm] → ADP [cytosol] + H+ [cytosol] + Phosphate [cytosol] + Sulfite [cytosol]
   Genes: (bin_48_peg_653 and bin_48_peg_654 and bin_48_peg_655) or (bin_48_peg_652 and bin_48_peg_653 and bin_48_peg_654 and bin_48_peg_655)

134. Sulfate transport via sodium symport (SO4t4pp_1)
   Sodium [periplasm] + Sulfate [periplasm] → Sodium [cytosol] + Sulfate [cytosol]
   Genes: bin_48_peg_2609

135. Sucrose transport via PEP:Pyr  (periplasm) (SUCptspp)
   Phosphoenolpyruvate [cytosol] + Sucrose [periplasm] → Pyruvate [cytosol] + Sucrose 6-phosphate [cytosol]
   Genes: bin_48_peg_758

136. Thiocyanate transport via diffusion  periplasm to periplasm (TCYNTtpp)
   Thiocyanate [periplasm] ⇌ Thiocyanate [cytosol]
   Genes: none (spontaneous)

137. Thymidine transport in via proton symport (periplasm) (THMDt2pp)
   H+ [periplasm] + Thymidine [periplasm] → H+ [cytosol] + Thymidine [cytosol]
   Genes: bin_48_peg_3013

138. L-threonine efflux transport via proton antiport (periplasm) (THRt2pp)
   H+ [periplasm] + L-Threonine [cytosol] → H+ [cytosol] + L-Threonine [periplasm]
   Genes: bin_48_peg_3012 or bin_48_peg_3452

139. Trinitrotoluene transport via diffusion  periplasm to cytosol  irreversible (TNTtpp)
   2 4 6 Trinitrotoluene [periplasm] → 2 4 6 Trinitrotoluene [cytosol]

140. Toluene transport via diffusion (TOLtpp)
   Toluene [periplasm] → Toluene [cytosol]

141. Trehalose transport via PEP:Pyr PTS (periplasm) (TREptspp), EC 2.7.1.69
   Phosphoenolpyruvate [cytosol] + Trehalose [periplasm] → Pyruvate [cytosol] + Alpha,alpha'-Trehalose 6-phosphate [cytosol]
   Genes: bin_48_peg_758

142. Tetracycline transport (TTRCYCt2pp)
   H+ [periplasm] + Tetracycline [periplasm] → H+ [cytosol] + Tetracycline [cytosol]

143. Uridine transport in via proton symport (periplasm) (URIt2pp)
   H+ [periplasm] + Uridine [periplasm] → H+ [cytosol] + Uridine [cytosol]
   Genes: bin_48_peg_3013

144. Xanthosine transport via proton symport (periplasm) (XTSNt2rpp)
   H+ [periplasm] + Xanthosine [periplasm] → H+ [cytosol] + Xanthosine [cytosol]
   Genes: bin_48_peg_3013

145. Zinc transport out via antiport (periplasm) (ZN2t4pp)
   H+ [periplasm] + Potassium [periplasm] + Zinc [cytosol] → H+ [cytosol] + Potassium [cytosol] + Zinc [periplasm]
   Genes: bin_48_peg_1888 or bin_48_peg_2794 or (bin_48_peg_2790 and bin_48_peg_2791) or (bin_48_peg_1888 and bin_48_peg_2790 and bin_48_peg_2791)

146. 4-hydroxybenzoate transport out via antiporter (4HBZt3pp)
   4-Hydroxybenzoate [cytosol] + H+ [periplasm] → 4-Hydroxybenzoate [periplasm] + H+ [cytosol]
   Genes: bin_48_peg_2359

147. UHBZ1t LPAREN pp RPAREN (UHBZ1t_pp)
   4-Hydroxybenzoate [periplasm] + H+ [periplasm] → 4-Hydroxybenzoate [cytosol] + H+ [cytosol]

148. Autoinducer-2 ABC transporter (AI2abcpp)
   ATP [cytosol] + H2O [cytosol] + (2R,4S)-2-methyl-2,3,3,4-tetrahydroxytetrahydrofuran [periplasm] → ADP [cytosol] + H+ [cytosol] + (2R,4S)-2-methyl-2,3,3,4-tetrahydroxytetrahydrofuran [cytosol] + Phosphate [cytosol]
   Genes: bin_48_peg_1534

149. Quorum signal AI-2 exporter (AI2tpp)
   (2R,4S)-2-methyl-2,3,3,4-tetrahydroxytetrahydrofuran [cytosol] → (2R,4S)-2-methyl-2,3,3,4-tetrahydroxytetrahydrofuran [periplasm]

150. L-alanine transport in via proton symport (periplasm) (ALAt2pp)
   L-Alanine [periplasm] + H+ [periplasm] → L-Alanine [cytosol] + H+ [cytosol]
   Genes: bin_48_peg_1483 or bin_48_peg_2009

151. L-alanine export via facilited diffusion (ALAtpp)
   L-Alanine [cytosol] → L-Alanine [periplasm]

152. Choline transport via ABC system (periplasm) (CHLabcpp)
   ATP [cytosol] + Choline [periplasm] + H2O [cytosol] → ADP [cytosol] + Choline [cytosol] + H+ [cytosol] + Phosphate [cytosol]
   Genes: bin_48_peg_2306

153. Choline transport via proton antiport (periplasm) (CHLt3pp)
   Choline [cytosol] + H+ [periplasm] → Choline [periplasm] + H+ [cytosol]
   Genes: bin_48_peg_3068

154. D-carnitine outward transport (H+ antiport) (CRNDt2rpp)
   D-Carnitine [periplasm] + H+ [periplasm] → D-Carnitine [cytosol] + H+ [cytosol]
   Genes: bin_48_peg_2552 or bin_48_peg_27

155. L-carnitine/D-carnitine antiporter (periplasm) (CRNt8pp)
   D-Carnitine [cytosol] + L-Carnitine [periplasm] → D-Carnitine [periplasm] + L-Carnitine [cytosol]

156. Chromate transport via ABC system (periplasm) (CRO4abcpp)
   ATP [cytosol] + Chromate [periplasm] + H2O [cytosol] → ADP [cytosol] + Chromate [cytosol] + H+ [cytosol] + Phosphate [cytosol]
   Genes: (bin_48_peg_653 and bin_48_peg_654 and bin_48_peg_655) or (bin_48_peg_652 and bin_48_peg_653 and bin_48_peg_654 and bin_48_peg_655)

157. Chromate transport out via proton antiport (cytoplasm to periplasm) (CRO4t3pp)
   Chromate [cytosol] + H+ [periplasm] → Chromate [periplasm] + H+ [cytosol]

158. D-arabinose transport via ABC system (periplasm) (DARBabcpp)
   D Arabinose [periplasm] + ATP [cytosol] + H2O [cytosol] → ADP [cytosol] + D Arabinose [cytosol] + H+ [cytosol] + Phosphate [cytosol]

159. D-arabinose transport via proton antiport (periplasm) (DARBt3ipp)
   D Arabinose [cytosol] + H+ [periplasm] → D Arabinose [periplasm] + H+ [cytosol]
   Genes: bin_48_peg_1547

160. Glycine betaine transport via ABC system (periplasm) (GLYBabcpp)
   ATP [cytosol] + Glycine betaine [periplasm] + H2O [cytosol] → ADP [cytosol] + Glycine betaine [cytosol] + H+ [cytosol] + Phosphate [cytosol]
   Genes: bin_48_peg_2306

161. Glycine betaine transport via proton antiport (periplasm) (GLYBt3pp)
   Glycine betaine [cytosol] + H+ [periplasm] → Glycine betaine [periplasm] + H+ [cytosol]
   Genes: bin_48_peg_3068

162. Glycine betaine transport via proton symport (periplasm) (GLYBt2pp)
   Glycine betaine [periplasm] + H+ [periplasm] → Glycine betaine [cytosol] + H+ [cytosol]
   Genes: bin_48_peg_2552

163. L-homoserineserine efflux via proton symport (HOMt2pp)
   H+ [periplasm] + L-Homoserine [cytosol] → H+ [cytosol] + L-Homoserine [periplasm]
   Genes: bin_48_peg_3452

164. L homoserine via proton symport (HOMtpp)
   H+ [periplasm] + L-Homoserine [periplasm] → H+ [cytosol] + L-Homoserine [cytosol]

165. Melibiose transport in via symport (periplasm) (MELIBt2pp)
   H+ [periplasm] + Melibiose [periplasm] → H+ [cytosol] + Melibiose [cytosol]

166. Melibiose transport in via antiport (periplasm) (MELIBt3ipp)
   H+ [periplasm] + Melibiose [cytosol] → H+ [cytosol] + Melibiose [periplasm]
   Genes: bin_48_peg_1547

167. L-methionine transport via ABC system (periplasm) (METabcpp)
   ATP [cytosol] + H2O [cytosol] + L-Methionine [periplasm] → ADP [cytosol] + H+ [cytosol] + L-Methionine [cytosol] + Phosphate [cytosol]
   Genes: bin_48_peg_1742 or (bin_48_peg_1048 and bin_48_peg_1049 and bin_48_peg_1050)

168. L-methionine tranport out via proton antiport (periplasm) (METt3pp)
   H+ [periplasm] + L-Methionine [cytosol] → H+ [cytosol] + L-Methionine [periplasm]

169. Spermidine transport via ABC system (periplasm) (SPMDabcpp), EC 3.6.3.31
   ATP [cytosol] + H2O [cytosol] + Spermidine [periplasm] → ADP [cytosol] + H+ [cytosol] + Phosphate [cytosol] + Spermidine [cytosol]
   Genes: bin_48_peg_2715

170. Spermidine transport out via proton antiport (periplasm) (SPMDt3pp)
   H+ [periplasm] + Spermidine [cytosol] → H+ [cytosol] + Spermidine [periplasm]